Biosynthesis of ansamycins in Helicobacter pylori Rif1
Subsystem of Path2Models BMID000000142815, a genome-scale metabolic model of Helicobacter pylori Rif1. It holds 1 reaction and 1 gene.
The model assigns no subsystems; reactions are grouped by the KEGG pathway of their KEGG reaction, so a group may be only a fragment of its pathway. Arrows are two-way because the pipeline did not curate directions.

1. sedoheptulose-7-phosphate:D-glyceraldehyde-3-phosphate glycolaldehydetransferase, EC 2.2.1.-, 2.2.1.1
   sedoheptulose 7-phosphate(2-) + 1-deoxy-1-imino-D-erythrose 4-phosphate <-> 3-amino-3-deoxy-D-fructose 6-phosphate + D-ribose 5-phosphate  (intracellular)
   Genes: C695_05625